One subsystem of SRR9274972.asm1 (Gibbons-Lab/2021_microbiome_course_data), a genome-scale metabolic model of an organism or community that the file does not name: 13 reactions and 15 genes.
The model file names no subsystems; reactions are grouped by the subsystem or pathway that their identifiers have in BiGG, VMH, KEGG or MetaCyc, so a group may be only a fragment of its pathway.

reaction | equation | compartment | EC | gene rule | PMID
Beta-glucosidase | Cellobiose + H2O ⇌ 2 D-Glucose | cytosol | 3.2.1.21, 3.2.1.74 | k141_27_109 or k141_7_35 or k141_7_41 | -
Maltose 6  phosphate glucosidase | H2O + Maltose 6'-phosphate ⇌ D-Glucose 6-phosphate + D-Glucose | cytosol | 3.2.1.122 | k141_27_85 | -
Beta-glucoside kinase | ATP + Cellobiose + H2O → ADP + D-Glucose 6-phosphate + D-Glucose + H+ | cytosol | - | k141_12_196 | -
FFSD_2 | H2O + Sucrose 6-phosphate → Beta-D-fructose + D-Glucose 6-phosphate | cytosol | - | k141_15_290 | -
RXN-12960 | ATP + Maltose ⇌ ADP + H+ + Alpha-maltose 1-phosphate | cytosol | - | k141_24_46 | -
Maltosyltransferase  4 units specific | 2 Alpha-maltose 1-phosphate → Glycogen 4 units linear glucan + 2 Phosphate | cytosol | - | k141_26_42 | -
1 4 alpha glucan branching enzyme  glyg4n   bglyg4n | Glycogen 4 units linear glucan → Branching glycogen 4 units | cytosol | - | k141_14_55 | -
Glycogen phosphorylase  4 units | Branching glycogen 4 units + 4 Phosphate → 4 D-Glucose 1-phosphate | cytosol | - | k141_27_38 | -
Glycogen debranching enzyme  bglyg4n   glyg4n | Branching glycogen 4 units → Glycogen 4 units linear glucan | cytosol | - | k141_14_71 | -
Glycogen phosphorylase  4 units | Glycogen 4 units linear glucan + 4 Phosphate → 4 D-Glucose 1-phosphate | cytosol | - | k141_27_38 | -
Isoamylase | Branching glycogen 4 units + H2O → Maltotetraose | cytosol | - | k141_14_71 | -
Alpha glucosidase | H2O + Maltose → 2 D-Glucose | cytosol | 3.2.1.20 | k141_12_180 or k141_9_3 or k141_9_34 | -
MNXR86162 | Maltose + Phosphate → H2O + Maltose 6'-phosphate | cytosol | - | k141_27_133 | -

Genes: k141_27_109, k141_7_35, k141_7_41, k141_12_196, k141_15_290, k141_14_55, k141_27_38, k141_14_71, k141_24_46, k141_27_85, k141_12_180, k141_9_3, k141_9_34, k141_26_42, k141_27_133

Subsystem: Starch and sucrose metabolism